Biosynthesis of ansamycins in Sulfurospirillum deleyianum (strain ATCC 51133 / DSM 6946 / 5175)
Subsystem of Path2Models BMID000000140377, a genome-scale metabolic model of Sulfurospirillum deleyianum (strain ATCC 51133 / DSM 6946 / 5175). It holds 1 reaction and 1 gene.
The model assigns no subsystems; reactions are grouped by the KEGG pathway of their KEGG reaction, so a group may be only a fragment of its pathway. Arrows are two-way because the pipeline did not curate directions.

1. sedoheptulose-7-phosphate:D-glyceraldehyde-3-phosphate glycolaldehydetransferase, EC 2.2.1.-, 2.2.1.1
   sedoheptulose 7-phosphate(2-) + 1-deoxy-1-imino-D-erythrose 4-phosphate <-> 3-amino-3-deoxy-D-fructose 6-phosphate + D-ribose 5-phosphate  (intracellular)
   Genes: Sdel_1933